Exchange and demand reactions in an organism or community that the file does not name
Subsystem of SRR9222138.asm1 (Gibbons-Lab/2021_microbiome_course_data), a genome-scale metabolic model of an organism or community that the file does not name. It holds 242 reactions.

Boundary reactions, cytosol, leaves the system: S-Adenosyl-4-methylthio-2-oxobutanoate; Lipoate (protein bound); Siroheme.

Boundary reactions, extracellular space, both ways: 1,4-alpha-D-glucan; 1,5-Diaminopentane; 2,5-diketo-D-gluconate; 2-Aminoethylphosphonate; 2-Dehydro-D-gluconate; N 2 methyl 3 5 dinitrophenyl 4 methyl 3 5 dinitroaniline; 2 methyl butanoic acid; 2 methylpropanoic acid; 2-Phosphoglycolate; N N bis 3 5 dinitrotolyl amine; 3 AMP; 3 CMP; Guanosine 3 phosphate; 3 methylbutanoic acid; 3 UMP; 4-Hydroxy-benzyl alcohol; 4-Hydroxybenzoate; Trans 4 Hydroxy L proline; 4 Oxopentanoate; 5-Dehydro-D-gluconate; 5'-deoxyribose; 5-Methylthio-D-ribose; L-alanine-D-glutamate-meso-2,6-diaminoheptanedioate-D-alanine; L-alanine-L-glutamate; Alpha L Arabinan; L-Cysteate; 3 Hydroxy 4Z decenic acid; 3 hydroxyheptanoic acid; 3 Hydroxy 10 phenyldecanoic acid; 3 Hydroxy 7 phenylheptanoic acid; 3 Hydroxy 9 phenylnonanoic acid; 3 Hydroxy 8 phenyloctanoic acid; 4-aminobenzoate-glutamate; L Arabinitol; Acetaldehyde; N-Acetyl-L-glutamate; R Acetoin; Acetamide; Adenine; Adenosine; D-Alanine; L-Alanine; D-Alanyl-D-alanine; Alginate 5 units of D mannuronate completelly acetylated; D-Allose; N-Acetyl-D-glucosamine(anhydrous)N-Acetylmuramic acid; L-Arabinose; Alpha-L-Arabinan (3 subunits); L-Arginine; L-Asparagine; L-Aspartate; Biotin; Benzoate; Calcium; L-Carnosine; Cellobiose; Choline; Choline sulfate; Trans-Cinnamate; Citrate; Chloride; Carboxymycobactin T (R=8 carbon, final carbon is carboxyl group); CO2; Carbon monoxide; Co2+; L-Carnitine; Copper; L-Cysteine; Cytidine; 2,3-dihydroxybenzoate; Deoxyadenosine; Decanoate (n-C10:0); Deoxycytidine; Dextrin; Deoxyribose; Deoxyuridine; 1-deoxy-D-xylulose; Enterochelin; Ethanolamine; Formaldehyde; Fe2+; Iron (Fe3+); Fe(III)dicitrate; 2-3-dihydroxybenzoylserine trimer-Fe-III; Ferrypyoverdine P putida KT2440 specific; Fe-enterobactin; Folate; D-Fructose; D-Fructuronate; L-Fucose; Fumarate; D-Glucose 1-phosphate; Sn-Glycero-3-phosphocholine; Sn-Glycero-3-phosphoethanolamine; Glycerophosphoglycerol; Glycerophosphoserine; Beta D-Galactose; D-Galactose; D-Glucose; D Gluconate; D-Gluconate; D-Glucuronate; L-Glutamine; L-Glutamate; Beta-1,3/1,4-glucan (Barley, n=4, Glc beta1->3,4 Glc); Beta-1,3/1,4-glucan (Barley, n=6, Glc beta1->3,4 Glc); Glycine; D-Glyceraldehyde; Glycine betaine; Glycerol 2-phosphate; Glycerol 3-phosphate; Glycerol; Guanosine; Reduced glutathione; Guanine; Hydrogen; Hydrogen peroxide; H2O; Hydrogen sulfide; H+; Hydroxylamine; Bicarbonate; L-Histidine; Heptanoate; Hexanoate (n-C6:0); Indole 3 acetaldehyde; L-Idonate; L-Isoleucine; Indole 3 acetate; Indole; Myo-Inositol; Iron bound extracellular staphyloferrin A; Iron bound extracellular staphyloferrin B; Potassium; L-Lactate; Lactose; L-Leucine; Lipoate; Laminaribiose; L-Lysine; L-Lyxose; M-Xylene; L-Malate; Maltose; D-Mannose; Mannobiose (beta-1,4); Mannotriose (beta-1,4); Mannotetraose; Methanol; D-Methionine.

Boundary reactions, extracellular space, both ways: L-Methionine; L methionine R oxide; L Methionine S oxide; Magnesium; Manganese; Molybdate; Methanesulfonate; Nitrogen; Ammonium; NMN; Nitrite; Nitrate; Nitric oxide; O2; Octadecenoate (n-C18:1); Octanoate (n-C8:0); Ornithine; Oxalate; P-methyltoluene; Phenylacetaldehyde; Phenylethyl alcohol; Phenethylamine; L-Phenylalanine; 10 Phenyldecanoic acid; 7 Phenylheptanoic acid; 6 Phenylhexanoic acid; Protoheme; 9 Phenylnonanoic acid; 8 Phenyloctanoic acid; 5 phenylvaleric acid; Phosphate; Pimelate; Propanoyl phosphate; Diphosphate; L-Proline; L-Prolinylglycine; Proline-histidine-glutamine tripeptide; Pentanoate; Putrescine; Pyoverdine P putida specific; Alpha-D-Ribose 5-phosphate; Raffinose; D-Ribose; Riboflavin C17H20N4O6; L-Rhamnose; Sulfur; Salicylate; Salmochelin-S4; Salmochelin-S4-Fe-III; D-Sorbitol; Selenate; D-Serine; L-Serine; Serine-glutamine-glycine tripeptide; Siroheme; Selenite; Sulfite; Sulfate; Spermidine; Staphyloferrin A; Staphyloferrin B; Succinate; Sucrose; D-tartrate; Taurine; L-Threonine; L-Threonine O-3-phosphate; Thymine; Thymidine; 2 4 6 Trinitrotoluene; Toluene; Trehalose; L-Tryptophan; Thiosulfate; L-Tyrosine; UDP-N-acetyl-D-glucosamine; Undecaprenyl diphosphate; Undecaprenyl phosphate; Uracil; Urate; Urea; Uridine; L-Valine; Xanthine; Xylotriose; D-Xylose; Xylan (4 backbone units, 1 glcur side chain); Xylobiose; Zinc.